Pathway: Ribosome - Candidatus Portiera aleyrodidarum MED (Bemisia tabaci)
KEGG pathway paly03010
Organism: Candidatus Portiera aleyrodidarum MED (Bemisia tabaci) (Prokaryotes > Bacteria > other Gammaproteobacteria > Portiera)
Genes are placed on KEGG's reference pathway by orthology. The organism may not use every step.
Class: Genetic Information Processing > Translation

Genes:
  O3E_00675: 16S ribosomal RNA [K01977]
  O3E_00685: 23S ribosomal RNA [K01980]
  O3E_00690: 5S ribosomal RNA [K01985]
  O3E_00410: large subunit ribosomal protein L1 [K02863]
  O3E_00415: large subunit ribosomal protein L10 [K02864]
  O3E_00405: large subunit ribosomal protein L11 [K02867]
  O3E_01550: large subunit ribosomal protein L13 [K02871]
  O3E_00510: large subunit ribosomal protein L14 [K02874]
  O3E_00565: large subunit ribosomal protein L15 [K02876]
  O3E_00495: large subunit ribosomal protein L16 [K02878]
  O3E_00600: large subunit ribosomal protein L17 [K02879]
  O3E_00555: large subunit ribosomal protein L18 [K02881]
  O3E_01685: large subunit ribosomal protein L19 [K02884]
  O3E_00475: large subunit ribosomal protein L2 [K02886]
  rplT (O3E_01155): large subunit ribosomal protein L20 [K02887]
  rplU (O3E_00605): large subunit ribosomal protein L21 [K02888]
  O3E_00485: large subunit ribosomal protein L22 [K02890]
  O3E_00470: large subunit ribosomal protein L23 [K02892]
  O3E_00515: large subunit ribosomal protein L24 [K02895]
  O3E_01500: large subunit ribosomal protein L25 [K02897]
  O3E_00610: large subunit ribosomal protein L27 [K02899]
  rpmB (O3E_00655): large subunit ribosomal protein L28 [K02902]
  O3E_00500: large subunit ribosomal protein L29 [K02904]
  O3E_00460: large subunit ribosomal protein L3 [K02906]
  rpmE (O3E_00980): large subunit ribosomal protein L31 [K02909]
  O3E_00950: large subunit ribosomal protein L32 [K02911]
  rpmG (O3E_00660): large subunit ribosomal protein L33 [K02913]
  O3E_00085: large subunit ribosomal protein L34 [K02914]
  O3E_01160: large subunit ribosomal protein L35 [K02916]
  rpmJ (O3E_00575): large subunit ribosomal protein L36 [K02919]
  rplD (O3E_00465): large subunit ribosomal protein L4 [K02926]
  O3E_00520: large subunit ribosomal protein L5 [K02931]
  O3E_00550: large subunit ribosomal protein L6 [K02933]
  O3E_00420: large subunit ribosomal protein L7/L12 [K02935]
  O3E_00745: large subunit ribosomal protein L9 [K02939]
  O3E_00895: small subunit ribosomal protein S1 [K02945]
  rpsJ (O3E_00455): small subunit ribosomal protein S10 [K02946]
  O3E_00585: small subunit ribosomal protein S11 [K02948]
  O3E_00435: small subunit ribosomal protein S12 [K02950]
  O3E_00580: small subunit ribosomal protein S13 [K02952]
  O3E_00525: small subunit ribosomal protein S14 [K02954]
  O3E_00810: small subunit ribosomal protein S15 [K02956]
  O3E_01675: small subunit ribosomal protein S16 [K02959]
  O3E_00505: small subunit ribosomal protein S17 [K02961]
  rpsR (O3E_00740): small subunit ribosomal protein S18 [K02963]
  O3E_00480: small subunit ribosomal protein S19 [K02965]
  O3E_01035: small subunit ribosomal protein S2 [K02967]
  O3E_00620: small subunit ribosomal protein S20 [K02968]
  rpsU (O3E_00760): small subunit ribosomal protein S21 [K02970]
  O3E_00490: small subunit ribosomal protein S3 [K02982]
  O3E_00590: small subunit ribosomal protein S4 [K02986]
  O3E_00560: small subunit ribosomal protein S5 [K02988]
  O3E_00440: small subunit ribosomal protein S7 [K02992]
  O3E_00530: small subunit ribosomal protein S8 [K02994]
  O3E_01555: small subunit ribosomal protein S9 [K02996]
